Pathway: Metabolic pathways - Methylobacterium terrae (part 9 of 9)
KEGG pathway mtea01100
Organism: Methylobacterium terrae (Prokaryotes > Bacteria > Alphaproteobacteria > Methylobacterium)
Derived from the reference map by orthology, which does not show that the pathway is active here.

Further reactions
  Nicotinamide-beta-riboside <=> Nicotinamide D-ribonucleotide. Nicotinamide D-ribonucleotide + H2O <=> Nicotinamide-beta-riboside + Orthophosphate (R02323, EC 3.1.3.5). Catalysed by 5'/3'-nucleotidase: DK419_17220; 5'-nucleotidase / UDP-sugar diphosphatase: DK419_00420.
  Nicotinamide D-ribonucleotide <=> NAD+. NAD+ + H2O <=> AMP + Nicotinamide D-ribonucleotide (R00103, EC 3.6.1.9). Catalysed by nucleoside triphosphate diphosphatase: DK419_26065.
  Nicotinamide D-ribonucleotide <=> NAD+. ATP + Nicotinamide D-ribonucleotide <=> Diphosphate + NAD+ (R00137, EC 2.7.7.18). Catalysed by nicotinate-nucleotide adenylyltransferase: DK419_28300.
  Nicotinamide D-ribonucleotide <=> Nicotinate D-ribonucleotide. Nicotinamide D-ribonucleotide + H2O <=> Nicotinate D-ribonucleotide + Ammonia (R02322, EC 3.5.1.42). Catalysed by nicotinamide-nucleotide amidase: DK419_03945, DK419_26145.
  2-Dehydro-3-deoxy-L-rhamnonate <=> 2,4-Diketo-3-deoxy-L-fuconate. 2-Dehydro-3-deoxy-L-rhamnonate + NAD+ <=> 2,4-Diketo-3-deoxy-L-fuconate + NADH + H+ (R11339, EC 1.1.1.401). Catalysed by 2-dehydro-3-deoxy-L-rhamnonate dehydrogenase (NAD+): DK419_12605.
  2,4-Diketo-3-deoxy-L-fuconate <=> (S)-Lactate. 2,4-Diketo-3-deoxy-L-fuconate + H2O <=> (S)-Lactate + Pyruvate (R10691, EC 3.7.1.26). Catalysed by 2,4-didehydro-3-deoxy-L-rhamnonate hydrolase: DK419_12610, DK419_14455.
  Deoxycytidine <=> Deoxyuridine. Deoxycytidine + H2O <=> Deoxyuridine + Ammonia (R02485, EC 3.5.4.5). Catalysed by cytidine deaminase: DK419_16795.
  Deoxyuridine <=> dUMP. dUMP + H2O <=> Deoxyuridine + Orthophosphate (R02102, EC 3.1.3.5, 3.1.3.89). Catalysed by 5'/3'-nucleotidase: DK419_17220; 5'-nucleotidase: DK419_06330; 5'-nucleotidase / UDP-sugar diphosphatase: DK419_00420.
  Deoxyuridine <=> Uracil. Deoxyuridine + Orthophosphate <=> Uracil + 2-Deoxy-D-ribose 1-phosphate (R02484, EC 2.4.2.4, 2.4.2.1). Catalysed by thymidine phosphorylase: deoA; purine-nucleoside phosphorylase: DK419_16800.
  (R)-Lactaldehyde <=> Methylglyoxal. (R)-Lactaldehyde + NAD+ <=> Methylglyoxal + NADH + H+ (R02527, EC 1.1.1.79). Catalysed by glyoxylate/hydroxypyruvate reductase: DK419_02410, DK419_14980, DK419_20020.
  (R)-S-Lactoylglutathione <=> Methylglyoxal. (R)-S-Lactoylglutathione <=> Glutathione + Methylglyoxal (R02530, EC 4.4.1.5). Catalysed by lactoylglutathione lyase: DK419_01160, DK419_10110, DK419_17790.
  beta-D-Fructose 6-phosphate <=> alpha-D-Glucose 6-phosphate. alpha-D-Glucose 6-phosphate <=> beta-D-Fructose 6-phosphate (R02740, EC 5.3.1.9). Catalysed by transaldolase / glucose-6-phosphate isomerase: tal.
  2-Deoxy-D-ribose 1-phosphate <=> 2-Deoxy-D-ribose 5-phosphate (R02749, EC 5.4.2.7). Catalysed by phosphopentomutase: DK419_27250.
  2-Deoxy-D-ribose 5-phosphate <=> D-Glyceraldehyde 3-phosphate. 2-Deoxy-D-ribose 5-phosphate <=> D-Glyceraldehyde 3-phosphate + Acetaldehyde (R01066, EC 4.1.2.4). Catalysed by deoxyribose-phosphate aldolase: deoC (DK419_23970).
  2-Deoxy-D-ribose 5-phosphate <=> Deoxyribose. 2-Deoxy-D-ribose 5-phosphate + ADP <=> Deoxyribose + ATP (R02750, EC 2.7.1.15). Catalysed by ribokinase: DK419_04705, DK419_07555, DK419_14155.
  3-Oxoacyl-[acyl-carrier protein] <=> (3R)-3-Hydroxyacyl-[acyl-carrier protein]. (3R)-3-Hydroxyacyl-[acyl-carrier protein] + NADP+ <=> 3-Oxoacyl-[acyl-carrier protein] + NADPH + H+ (R02767, EC 1.1.1.100). Catalysed by 3-oxoacyl-[acyl-carrier protein] reductase: fabG, DK419_08685, DK419_12275, DK419_15335, DK419_22835.
  (3R)-3-Hydroxyacyl-[acyl-carrier protein] <=> trans-2,3-Dehydroacyl-[acyl-carrier protein]. (3R)-3-Hydroxyacyl-[acyl-carrier protein] <=> trans-2,3-Dehydroacyl-[acyl-carrier protein] + H2O (R10208, EC 4.2.1.59). Catalysed by 3-hydroxyacyl-[acyl-carrier protein] dehydratase / trans-2-decenoyl-[acyl-carrier protein] isomerase: DK419_12825; 3-hydroxyacyl-[acyl-carrier-protein] dehydratase: DK419_12260, fabZ.
  UDP-N-acetylmuramoyl-L-alanine <=> UDP-N-acetylmuramoyl-L-alanyl-D-glutamate. ATP + UDP-N-acetylmuramoyl-L-alanine + D-Glutamate <=> ADP + Orthophosphate + UDP-N-acetylmuramoyl-L-alanyl-D-glutamate (R02783, EC 6.3.2.9). Catalysed by UDP-N-acetylmuramoylalanine--D-glutamate ligase: DK419_01120.
  UDP-N-acetylmuramoyl-L-alanyl-gamma-D-glutamyl-L-lysine <=> UDPMurNAc(oyl-L-Ala-D-gamma-Glu-L-Lys-D-Ala-D-Ala). ATP + UDP-N-acetylmuramoyl-L-alanyl-gamma-D-glutamyl-L-lysine + D-Alanyl-D-alanine <=> ADP + Orthophosphate + UDPMurNAc(oyl-L-Ala-D-gamma-Glu-L-Lys-D-Ala-D-Ala) (R04573, EC 6.3.2.10). Catalysed by UDP-N-acetylmuramoyl-tripeptide--D-alanyl-D-alanine ligase: DK419_01130.
  UDPMurNAc(oyl-L-Ala-D-gamma-Glu-L-Lys-D-Ala-D-Ala) <=> MurAc(oyl-L-Ala-D-gamma-Glu-L-Lys-D-Ala-D-Ala)-diphospho-undecaprenol. UDPMurNAc(oyl-L-Ala-D-gamma-Glu-L-Lys-D-Ala-D-Ala) + di-trans,poly-cis-Undecaprenyl phosphate <=> UMP + MurAc(oyl-L-Ala-D-gamma-Glu-L-Lys-D-Ala-D-Ala)-diphospho-undecaprenol (R05629, EC 2.7.8.13). Catalysed by phospho-N-acetylmuramoyl-pentapeptide-transferase: DK419_01125.
  XTP <=> Xanthosine 5'-phosphate. XTP + H2O <=> Xanthosine 5'-phosphate + Diphosphate (R02720, EC 3.6.1.66). Catalysed by XTP/dITP diphosphohydrolase: rdgB.
  5-Hydroxyindoleacetaldehyde <=> Serotonin. Serotonin + H2O + Oxygen <=> 5-Hydroxyindoleacetaldehyde + Ammonia + Hydrogen peroxide (R02908, EC 1.4.3.4). Catalysed by monoamine oxidase: DK419_23105.
  Pantetheine <=> Pantetheine 4'-phosphate. ATP + Pantetheine <=> ADP + Pantetheine 4'-phosphate (R02971, EC 2.7.1.33). Catalysed by type I pantothenate kinase: DK419_11610.
  UDP-N-acetylmuramoyl-L-alanine <=> UDP-N-acetylmuramate. ATP + UDP-N-acetylmuramate + L-Alanine <=> ADP + Orthophosphate + UDP-N-acetylmuramoyl-L-alanine (R03193, EC 6.3.2.8). Catalysed by UDP-N-acetylmuramate--alanine ligase: DK419_03565.
  O-Acetyl-L-homoserine <=> L-Cystathionine. O-Acetyl-L-homoserine + L-Cysteine <=> L-Cystathionine + Acetate (R03217, EC 2.5.1.48). Catalysed by cystathionine gamma-synthase: metB, DK419_19900.
  4-Trimethylammoniobutanal <=> 4-Trimethylammoniobutanoate. 4-Trimethylammoniobutanal + NAD+ + H2O <=> 4-Trimethylammoniobutanoate + NADH + H+ (R03283, EC 1.2.1.3). Catalysed by aldehyde dehydrogenase (NAD+): DK419_03720, DK419_03795, DK419_23765.
  2-Carboxy-2,5-dihydro-5-oxofuran-2-acetate <=> 3-Carboxy-cis,cis-muconate (R03307, EC 5.5.1.2). Catalysed by 3-carboxy-cis,cis-muconate cycloisomerase: DK419_07275.
  3-Carboxy-cis,cis-muconate <=> 3,4-Dihydroxybenzoate. 3,4-Dihydroxybenzoate + Oxygen <=> 3-Carboxy-cis,cis-muconate (R01631, EC 1.13.11.3). Catalysed by protocatechuate 3,4-dioxygenase, alpha subunit: pcaG (DK419_07265); protocatechuate 3,4-dioxygenase, beta subunit: pcaH (DK419_07260).
  (R)-3-(4-Hydroxyphenyl)lactate <=> 3-(4-Hydroxyphenyl)pyruvate. (R)-3-(4-Hydroxyphenyl)lactate + NAD+ <=> 3-(4-Hydroxyphenyl)pyruvate + NADH + H+ (R03337, EC 1.1.1.237). Catalysed by hydroxycarboxylate dehydrogenase B: DK419_16250.
  (R)-3-(4-Hydroxyphenyl)lactate <=> 3-(4-Hydroxyphenyl)pyruvate. (R)-3-(4-Hydroxyphenyl)lactate + NADP+ <=> 3-(4-Hydroxyphenyl)pyruvate + NADPH + H+ (R03339, EC 1.1.1.237). Catalysed by hydroxycarboxylate dehydrogenase B: DK419_16250.
  2-Carboxy-2,5-dihydro-5-oxofuran-2-acetate <=> 2-Oxo-2,3-dihydrofuran-5-acetate. 2-Carboxy-2,5-dihydro-5-oxofuran-2-acetate <=> 2-Oxo-2,3-dihydrofuran-5-acetate + CO2 (R03470, EC 4.1.1.44). Catalysed by 4-carboxymuconolactone decarboxylase: DK419_02350, DK419_02925, DK419_06630, DK419_06655, DK419_25570; 3-oxoadipate enol-lactonase / 4-carboxymuconolactone decarboxylase: pcaD.
  2',3'-Cyclic AMP <=> 3'-AMP. 2',3'-Cyclic AMP + H2O <=> 3'-AMP (R03537, EC 3.1.4.16). Catalysed by 2',3'-cyclic-nucleotide 2'-phosphodiesterase: DK419_05725.
  3'-AMP <=> Adenosine. 3'-AMP + H2O <=> Adenosine + Orthophosphate (R01562, EC 3.1.3.6). Catalysed by 5'/3'-nucleotidase: DK419_17220.
  2',3'-Cyclic UMP <=> 3'-UMP. 2',3'-Cyclic UMP + H2O <=> 3'-UMP (R03538, EC 3.1.4.16). Catalysed by 2',3'-cyclic-nucleotide 2'-phosphodiesterase: DK419_05725.
  3'-UMP <=> Uridine. 3'-UMP + H2O <=> Uridine + Orthophosphate (R01877, EC 3.1.3.6). Catalysed by 5'/3'-nucleotidase: DK419_17220.
  Cyanate <=> Carbamate. Cyanate + H+ + HCO3- <=> CO2 + Carbamate (R03546, EC 4.2.1.104). Catalysed by cyanate lyase: cynS (DK419_15475), cynS (DK419_22570).
  Carbamate <=> Carbamoyl phosphate. ATP + Carbamate <=> ADP + Carbamoyl phosphate (R01395, EC 6.3.5.5). Catalysed by carbamoyl-phosphate synthase large subunit: DK419_02145; carbamoyl-phosphate synthase small subunit: DK419_23080.
  D-Allose 6-phosphate <=> D-Allulose 6-phosphate (R09030, EC 5.3.1.6). Catalysed by ribose 5-phosphate isomerase B: rpiB.
  L-Selenocysteine <=> L-Alanine + Hydrogen selenide. L-Selenocysteine + Reduced acceptor <=> Hydrogen selenide + L-Alanine + Acceptor (R03599, EC 4.4.1.16). Catalysed by cysteine desulfurase / selenocysteine lyase: DK419_00585.
  5,6-Dihydroxyindole <=> Indole-5,6-quinone. 2 5,6-Dihydroxyindole + Oxygen <=> 2 Indole-5,6-quinone + 2 H2O (R04884, EC 1.14.18.1). Catalysed by tyrosinase: DK419_00340.
  Aminoacetone <=> Methylglyoxal. Aminoacetone + H2O + Oxygen <=> Methylglyoxal + Ammonia + Hydrogen peroxide (R02529, EC 1.4.3.4). Catalysed by monoamine oxidase: DK419_23105.
  Phylloquinone <=> Phylloquinol. Phylloquinone + NADH + H+ <=> Phylloquinol + NAD+ (R03816, EC 1.6.5.2). Catalysed by NAD(P)H dehydrogenase (quinone): DK419_13695.
  Glutaminyl-tRNA <=> L-Glutamyl-tRNA(Gln). Glutaminyl-tRNA + L-Glutamate + Orthophosphate + ADP <=> L-Glutamyl-tRNA(Gln) + L-Glutamine + ATP + H2O (R03905, EC 6.3.5.7). Catalysed by aspartyl-tRNA(Asn)/glutamyl-tRNA(Gln) amidotransferase subunit A: DK419_05970, DK419_12760, gatA (DK419_18365), DK419_18555, DK419_25125; aspartyl-tRNA(Asn)/glutamyl-tRNA(Gln) amidotransferase subunit B: gatB (DK419_18375); aspartyl-tRNA(Asn)/glutamyl-tRNA(Gln) amidotransferase subunit C: DK419_18360.
  2',3'-Cyclic CMP <=> 3'-CMP. 2',3'-Cyclic CMP + H2O <=> 3'-CMP (R03929, EC 3.1.4.16). Catalysed by 2',3'-cyclic-nucleotide 2'-phosphodiesterase: DK419_05725.
  3'-CMP <=> Cytidine. 3'-CMP + H2O <=> Cytidine + Orthophosphate (R02370, EC 3.1.3.6). Catalysed by 5'/3'-nucleotidase: DK419_17220.
  3-Hydroxyisovaleryl-CoA <=> 3-Methylcrotonyl-CoA. 3-Hydroxyisovaleryl-CoA <=> 3-Methylcrotonyl-CoA + H2O (R04137, EC 4.2.1.17). Catalysed by enoyl-CoA hydratase: DK419_00265.
  (2S,3S)-3-Hydroxy-2-methylbutanoyl-CoA <=> 2-Methylbut-2-enoyl-CoA. (2S,3S)-3-Hydroxy-2-methylbutanoyl-CoA <=> 2-Methylbut-2-enoyl-CoA + H2O (R04204, EC 4.2.1.17). Catalysed by enoyl-CoA hydratase: DK419_00265.
  2-Methylbut-2-enoyl-CoA <=> (S)-2-Methylbutanoyl-CoA. (S)-2-Methylbutanoyl-CoA + Acceptor <=> 2-Methylbut-2-enoyl-CoA + Reduced acceptor (R03172, EC 1.3.8.1, 1.3.8.7). Catalysed by butyryl-CoA dehydrogenase: DK419_06060; acyl-CoA dehydrogenase: DK419_08340, DK419_09175, DK419_22165, DK419_23915.
  3-(3-Hydroxyphenyl)propanoic acid <=> 3-(2,3-Dihydroxyphenyl)propanoate. 3-(3-Hydroxyphenyl)propanoic acid + Oxygen + NADH + H+ <=> 3-(2,3-Dihydroxyphenyl)propanoate + H2O + NAD+ (R06786, EC 1.14.13.127). Catalysed by 3-(3-hydroxy-phenyl)propionate hydroxylase: DK419_15150.
  Phenylpropanoate <=> cis-3-(Carboxy-ethyl)-3,5-cyclo-hexadiene-1,2-diol. Phenylpropanoate + Oxygen + NADH + H+ <=> cis-3-(Carboxy-ethyl)-3,5-cyclo-hexadiene-1,2-diol + NAD+ (R06782, EC 1.14.12.19). Catalysed by 3-phenylpropionate/trans-cinnamate dioxygenase ferredoxin reductase component: DK419_24475.
  5-Hydroxyindoleacetaldehyde <=> 5-Hydroxyindoleacetate. 5-Hydroxyindoleacetaldehyde + NAD+ + H2O <=> 5-Hydroxyindoleacetate + H+ + NADH (R04903, EC 1.2.1.3). Catalysed by aldehyde dehydrogenase (NAD+): DK419_03720, DK419_03795, DK419_23765.
  5-Hydroxykynurenamine <=> 4,6-Dihydroxyquinoline. 5-Hydroxykynurenamine + H2O + Oxygen <=> 4,6-Dihydroxyquinoline + Ammonia + Hydrogen peroxide + H2O (R04908, EC 1.4.3.4). Catalysed by monoamine oxidase: DK419_23105.
  5-Hydroxykynurenamine <=> 5-Hydroxykynurenine. 5-Hydroxykynurenamine + CO2 <=> 5-Hydroxykynurenine (R04909, EC 4.1.1.28). Catalysed by aromatic-L-amino-acid/L-tryptophan decarboxylase: DK419_02940.
  L-Selenocysteine <=> L-Selenocystathionine. O-Phosphorylhomoserine + L-Selenocysteine <=> L-Selenocystathionine + Orthophosphate (R04944, EC 2.5.1.48). Catalysed by cystathionine gamma-synthase: metB, DK419_19900.
  L-Selenocystathionine <=> Selenohomocysteine. L-Selenocystathionine + H2O <=> Selenohomocysteine + Ammonia + Pyruvate (R04941, EC 4.4.1.13). Catalysed by cysteine-S-conjugate beta-lyase: DK419_02085, metC.
  Selenohomocysteine <=> L-Selenomethionine. Selenohomocysteine + 5-Methyltetrahydropteroyltri-L-glutamate <=> L-Selenomethionine + Tetrahydropteroyltri-L-glutamate (R09365, EC 2.1.1.13). Catalysed by 5-methyltetrahydrofolate--homocysteine methyltransferase: DK419_01780.
  L-Selenomethionine <=> Methaneselenol. L-Selenomethionine + H2O <=> Methaneselenol + Ammonia + 2-Oxobutanoate (R04770, EC 4.4.1.11). Catalysed by methionine-gamma-lyase: DK419_24755.
  L-Selenomethionine <=> Selenomethionyl-tRNA(Met). ATP + L-Selenomethionine + tRNA(Met) <=> AMP + Diphosphate + Selenomethionyl-tRNA(Met) (R04773, EC 6.1.1.10). Catalysed by methionyl-tRNA synthetase: DK419_25510.
  L-Selenocysteine <=> L-Selenocystathionine. O-Succinyl-L-homoserine + L-Selenocysteine <=> L-Selenocystathionine + Succinate (R04946, EC 2.5.1.48). Catalysed by cystathionine gamma-synthase: metB, DK419_19900.
  2',3'-Cyclic GMP <=> Guanosine 3'-phosphate. 2',3'-Cyclic GMP + H2O <=> Guanosine 3'-phosphate (R05135, EC 3.1.4.16). Catalysed by 2',3'-cyclic-nucleotide 2'-phosphodiesterase: DK419_05725.
  Guanosine 3'-phosphate <=> Guanosine. Guanosine 3'-phosphate + H2O <=> Guanosine + Orthophosphate (R02148, EC 3.1.3.6). Catalysed by 5'/3'-nucleotidase: DK419_17220.
  Ethanol <=> Acetaldehyde. Ethanol + 2 Ferricytochrome c <=> 2 Ferrocytochrome c + Acetaldehyde + 2 H+ (R05198, EC 1.1.2.8). Catalysed by alcohol dehydrogenase (cytochrome c): DK419_07305, DK419_22175.
  trans-3-Chloroacrylic acid <=> trans-3-Chloroallyl aldehyde. trans-3-Chloroallyl aldehyde + H2O <=> trans-3-Chloroacrylic acid + 2 H+ (R05237, EC 1.2.1.3). Catalysed by aldehyde dehydrogenase (NAD+): DK419_03720, DK419_03795, DK419_23765.
  cis-3-Chloroacrylic acid <=> cis-3-Chloroallyl aldehyde. cis-3-Chloroallyl aldehyde + H2O <=> cis-3-Chloroacrylic acid + 2 H+ (R05238, EC 1.2.1.3). Catalysed by aldehyde dehydrogenase (NAD+): DK419_03720, DK419_03795, DK419_23765.
  Chloroacetic acid <=> Chloroacetaldehyde. Chloroacetaldehyde + NAD+ + H2O <=> Chloroacetic acid + NADH + H+ (R05286, EC 1.2.1.3). Catalysed by aldehyde dehydrogenase (NAD+): DK419_03720, DK419_03795, DK419_23765.
  Chloroacetaldehyde <=> 2-Chloroethanol. 2-Chloroethanol + 2 Ferricytochrome c <=> Chloroacetaldehyde + 2 Ferrocytochrome c + 2 H+ (R05285, EC 1.1.2.8). Catalysed by alcohol dehydrogenase (cytochrome c): DK419_07305, DK419_22175.
  Chloroacetic acid <=> Glycolate. Chloroacetic acid + H2O <=> Glycolate + Hydrochloric acid (R05287, EC 3.8.1.2, 3.8.1.3). Catalysed by 2-haloacid dehalogenase: DK419_01070, DK419_14985, DK419_17890; haloacetate dehalogenase: DK419_16200, DK419_23295.
  cis-2-Chloro-4-carboxymethylenebut-2-en-1,4-olide <=> 2-Chloromaleylacetate. cis-2-Chloro-4-carboxymethylenebut-2-en-1,4-olide + H2O <=> 2-Chloromaleylacetate (R05511, EC 3.1.1.45). Catalysed by carboxymethylenebutenolidase: DK419_12230.
  4-Chlorocatechol <=> 5-Chloro-2-hydroxymuconic semialdehyde. 4-Chlorocatechol + Oxygen <=> 5-Chloro-2-hydroxymuconic semialdehyde (R05406, EC 1.13.11.2). Catalysed by catechol 2,3-dioxygenase: DK419_10140.
  D-Galactarate <=> 5-Dehydro-4-deoxy-D-glucarate. D-Galactarate <=> 5-Dehydro-4-deoxy-D-glucarate + H2O (R05608, EC 4.2.1.42). Catalysed by galactarate dehydratase: garD (DK419_15045).
  Cobalt-precorrin 3 <=> Cobalt-precorrin 4. Cobalt-precorrin 3 + S-Adenosyl-L-methionine <=> Cobalt-precorrin 4 + S-Adenosyl-L-homocysteine (R05809, EC 2.1.1.131). Catalysed by precorrin-3B C17-methyltransferase / cobalt-factor III methyltransferase: cobJ.
  L-Allothreonine <=> Glycine. L-Allothreonine <=> Glycine + Acetaldehyde (R06171, EC 4.1.2.48). Catalysed by threonine aldolase: DK419_05325.
  (R,R)-Tartaric acid <=> 2-Hydroxy-3-oxosuccinate. (R,R)-Tartaric acid + NAD+ <=> 2-Hydroxy-3-oxosuccinate + NADH + H+ (R06180, EC 1.1.1.93). Catalysed by tartrate dehydrogenase/decarboxylase / D-malate dehydrogenase: DK419_03755, DK419_15640, DK419_27875.
  2-Fluorobenzoate <=> 2-Fluorocyclohexadiene-cis,cis-1,2-diol-1-carboxylate. 2-Fluorobenzoate + NADH + H+ + Oxygen <=> 2-Fluorocyclohexadiene-cis,cis-1,2-diol-1-carboxylate + NAD+ (R08100, EC 1.14.12.10). Catalysed by benzoate/toluate 1,2-dioxygenase subunit alpha: benA; benzoate/toluate 1,2-dioxygenase subunit beta: benB; benzoate/toluate 1,2-dioxygenase reductase component: DK419_08710.
  3-Fluorobenzoate <=> 5-Fluorocyclohexadiene-cis,cis-1,2-diol-1-carboxylate. 3-Fluorobenzoate + NADH + H+ + Oxygen <=> 5-Fluorocyclohexadiene-cis,cis-1,2-diol-1-carboxylate + NAD+ (R08109, EC 1.14.12.10). Catalysed by benzoate/toluate 1,2-dioxygenase subunit alpha: benA; benzoate/toluate 1,2-dioxygenase subunit beta: benB; benzoate/toluate 1,2-dioxygenase reductase component: DK419_08710.
  5-Fluorocyclohexadiene-cis,cis-1,2-diol-1-carboxylate <=> 4-Fluorocatechol. 5-Fluorocyclohexadiene-cis,cis-1,2-diol-1-carboxylate + NAD+ <=> 4-Fluorocatechol + NADH + CO2 + H+ (R08112, EC 1.3.1.25). Catalysed by dihydroxycyclohexadiene carboxylate dehydrogenase: DK419_08715.
  4-Fluorocatechol <=> 3-Fluoro-cis,cis-muconate. 4-Fluorocatechol + Oxygen <=> 3-Fluoro-cis,cis-muconate (R08115, EC 1.13.11.1). Catalysed by catechol 1,2-dioxygenase: DK419_04225, catA.
  3-Fluoro-cis,cis-muconate <=> 4-Fluoromuconolactone (R08116, EC 5.5.1.1). Catalysed by muconate cycloisomerase: DK419_01400, DK419_08725.
  4-Fluoromuconolactone <=> 2-Maleylacetate. 4-Fluoromuconolactone + H2O <=> 2-Maleylacetate + Hydrofluoric acid (R08121, EC 3.1.1.45). Catalysed by carboxymethylenebutenolidase: DK419_12230.
  4-Fluorobenzoate <=> 4-Fluorocyclohexadiene-cis,cis-1,2-diol-1-carboxylate. 4-Fluorobenzoate + NADH + H+ + Oxygen <=> 4-Fluorocyclohexadiene-cis,cis-1,2-diol-1-carboxylate + NAD+ (R08110, EC 1.14.12.10). Catalysed by benzoate/toluate 1,2-dioxygenase subunit alpha: benA; benzoate/toluate 1,2-dioxygenase subunit beta: benB; benzoate/toluate 1,2-dioxygenase reductase component: DK419_08710.
  4-Fluorocyclohexadiene-cis,cis-1,2-diol-1-carboxylate <=> 4-Fluorocatechol. 4-Fluorocyclohexadiene-cis,cis-1,2-diol-1-carboxylate + NAD+ <=> 4-Fluorocatechol + NADH + CO2 + H+ (R08113, EC 1.3.1.25). Catalysed by dihydroxycyclohexadiene carboxylate dehydrogenase: DK419_08715.
  Chlorophyll b <=> Chlorophyllide b. Chlorophyllide b + Phytyl diphosphate <=> Chlorophyll b + Diphosphate (R09067, EC 2.5.1.62). Catalysed by chlorophyll/bacteriochlorophyll a synthase: DK419_04990.
  2-Dehydro-3-deoxy-L-fuconate <=> 2,4-Diketo-3-deoxy-L-fuconate. 2-Dehydro-3-deoxy-L-fuconate + NAD+ <=> 2,4-Diketo-3-deoxy-L-fuconate + NADH + H+ (R10690, EC 1.1.1.434). Catalysed by 2-dehydro-3-deoxy-L-fuconate 4-dehydrogenase: DK419_21655.
  (S)-2-Aminobutanoate <=> 2-Oxobutanoate. (S)-2-Aminobutanoate + 2-Oxoglutarate <=> 2-Oxobutanoate + L-Glutamate (R10991, EC 2.6.1.42). Catalysed by branched-chain amino acid aminotransferase: DK419_03975, DK419_21250, DK419_26790.
  (S)-2-Aminobutanoate <=> gamma-L-Glutamyl-L-2-aminobutyrate. ATP + L-Glutamate + (S)-2-Aminobutanoate <=> ADP + Orthophosphate + gamma-L-Glutamyl-L-2-aminobutyrate (R10993, EC 6.3.2.2). Catalysed by glutamate---cysteine ligase: DK419_09075.
  gamma-L-Glutamyl-L-2-aminobutyrate <=> Ophthalmate. ATP + gamma-L-Glutamyl-L-2-aminobutyrate + Glycine <=> ADP + Orthophosphate + Ophthalmate (R10994, EC 6.3.2.3). Catalysed by glutathione synthase: DK419_09785.
  Oxamate <=> Oxalate. Oxamate + H2O <=> Oxalate + Ammonia (R11617, EC 3.5.1.126). Catalysed by oxamate amidohydrolase: DK419_05180.
  Triacylated phosphatidyl-myo-inositol tetramannoside <=> Triacylated phosphatidyl-myo-inositol pentamannoside. beta-D-Mannosylphosphodecaprenol + Triacylated phosphatidyl-myo-inositol tetramannoside <=> Decaprenol phosphate + Triacylated phosphatidyl-myo-inositol pentamannoside (R11997, EC 2.4.1.-). Catalysed by alpha-1,2-mannosyltransferase: DK419_21215.
  H. pylori KDO2-lipid IVA <=> Stearoyl-KDO2-lipid IVA. Octadecanoyl-[acyl-carrier protein] + H. pylori KDO2-lipid IVA <=> Stearoyl-KDO2-lipid IVA + Acyl-carrier protein (R12193, EC 2.3.1.-). Catalysed by Kdo2-lipid IVA lauroyltransferase/acyltransferase: DK419_12290.
  Acyl-[acyl-carrier protein] <=> Acyl phosphate. Acyl-[acyl-carrier protein] + Orthophosphate <=> Acyl phosphate + Acyl-carrier protein (R12240, EC 2.3.1.274). Catalysed by phosphate acyltransferase: DK419_16965.
  Acyl-[acyl-carrier protein] + Malonyl-[acyl-carrier protein] <=> 3-Oxoacyl-[acyl-carrier protein] + CO2 + Acyl-carrier protein (R02768, EC 2.3.1.179, 2.3.1.41). Catalysed by 3-oxoacyl-[acyl-carrier-protein] synthase I: DK419_03495, DK419_12820; 3-oxoacyl-[acyl-carrier-protein] synthase II: fabF, DK419_12265, DK419_12270.
  Magnesium protoporphyrin monomethyl ester + S-Adenosyl-L-methionine + H2O <=> 13(1)-Hydroxy-magnesium-protoporphyrin IX 13-monomethyl ester + 5'-Deoxyadenosine + L-Methionine (R06268, EC 1.21.98.3). Catalysed by anaerobic magnesium-protoporphyrin IX monomethyl ester cyclase: bchE (DK419_25310).
  13(1)-Hydroxy-magnesium-protoporphyrin IX 13-monomethyl ester + S-Adenosyl-L-methionine <=> 13(1)-Oxo-magnesium-protoporphyrin IX 13-monomethyl ester + 5'-Deoxyadenosine + L-Methionine (R06269, EC 1.21.98.3). Catalysed by anaerobic magnesium-protoporphyrin IX monomethyl ester cyclase: bchE.
  13(1)-Oxo-magnesium-protoporphyrin IX 13-monomethyl ester + S-Adenosyl-L-methionine <=> Divinylprotochlorophyllide + 5'-Deoxyadenosine + L-Methionine (R06270, EC 1.21.98.3). Catalysed by anaerobic magnesium-protoporphyrin IX monomethyl ester cyclase: bchE.

Other genes on the map
  petA (DK419_11545): ubiquinol-cytochrome c reductase iron-sulfur subunit [K00411; EC 7.1.1.8]
  DK419_11550: cytochrome b [K00412]
  DK419_11555: cytochrome c1 [K00413]
  DK419_13925: polyketide cyclase [K01822; EC 5.3.3.1]
  DK419_10405: F0F1 ATP synthase subunit A [K02108]
  DK419_10390: ATP F0F1 synthase subunit B [K02109]
  DK419_10395: F0F1 ATP synthase subunit B' [K02109]
  DK419_10400: F0F1 ATP synthase subunit C [K02110]
  DK419_02855: F0F1 ATP synthase subunit alpha [K02111; EC 7.1.2.2, 7.2.2.1]
  atpD (DK419_02845): F0F1 ATP synthase subunit beta [K02112; EC 7.1.2.2, 7.2.2.1]
  DK419_02860: F0F1 ATP synthase subunit delta [K02113]
  atpC (DK419_02840): ATP synthase F1 subunit epsilon [K02114]
  atpC (DK419_04770): ATP synthase F1 subunit epsilon [K02114]
  DK419_02850: F0F1 ATP synthase subunit gamma [K02115]
  DK419_00850: cytochrome c oxidase assembly protein [K02258]
  ctaD (DK419_00840): cytochrome c oxidase subunit I [K02274; EC 7.1.1.9]
  DK419_02250: cytochrome c oxidase subunit I [K02274; EC 7.1.1.9]
  ctaD (DK419_21285): cytochrome c oxidase subunit I [K02274; EC 7.1.1.9]
  coxB (DK419_00835): cytochrome c oxidase subunit II [K02275; EC 7.1.1.9]
  coxB (DK419_02245): cytochrome c oxidase subunit II [K02275; EC 7.1.1.9]
  coxB (DK419_21290): cytochrome c oxidase subunit II [K02275; EC 7.1.1.9]
  DK419_00855: cytochrome c oxidase subunit 3 [K02276; EC 7.1.1.9]
  DK419_02255: cytochrome oxidase subunit III [K02276; EC 7.1.1.9]
  DK419_21280: cytochrome B [K02276; EC 7.1.1.9]
  DK419_02260: oxidase [K02277; EC 7.1.1.9]
  DK419_21275: oxidase [K02277; EC 7.1.1.9]
  cyoC (DK419_01815): cytochrome o ubiquinol oxidase subunit III [K02299]
  cyoC (DK419_02315): cytochrome o ubiquinol oxidase subunit III [K02299]
  cyoC (DK419_26585): cytochrome o ubiquinol oxidase subunit III [K02299]
  cyoD (DK419_01810): cytochrome o ubiquinol oxidase subunit IV [K02300]
  cyoD (DK419_02310): cytochrome o ubiquinol oxidase subunit IV [K02300]
  cyoD (DK419_26590): cytochrome o ubiquinol oxidase subunit IV [K02300]
  DK419_01140: penicillin-binding protein [K03587; EC 3.4.16.4]
  DK419_21035: monofunctional biosynthetic peptidoglycan transglycosylase [K03814; EC 2.4.99.28]
  DK419_21100: Rieske (2Fe-2S) protein [K03862; EC 1.14.13.82]
  DK419_21095: oxidoreductase [K03863]
  DK419_00670: pyridine nucleotide-disulfide oxidoreductase [K03885; EC 1.6.5.9]
  DK419_00870: glycosyl transferase [K05366; EC 2.4.99.28, 3.4.16.4]
  DK419_07645: penicillin-binding protein [K05366; EC 2.4.99.28, 3.4.16.4]
  DK419_09800: penicillin-binding protein [K05366; EC 2.4.99.28, 3.4.16.4]
  DK419_21125: penicillin-binding protein [K05366; EC 2.4.99.28, 3.4.16.4]
  DK419_23830: penicillin-binding protein [K05366; EC 2.4.99.28, 3.4.16.4]
  DK419_24430: glycosyl transferase [K05366; EC 2.4.99.28, 3.4.16.4]
  pbpC (DK419_03490): penicillin-binding protein 1C [K05367; EC 2.4.99.28]
  DK419_18825: D-alanyl-D-alanine carboxypeptidase [K07258; EC 3.4.16.4]
  DK419_26245: D-alanyl-D-alanine carboxypeptidase [K07258; EC 3.4.16.4]
  DK419_02725: cytochrome c family protein [K08738]
  DK419_12510: cytochrome c family protein [K08738]
  DK419_13845: hypothetical protein [K08738]
  DK419_25140: phytoene desaturase [K10210; EC 1.14.99.44]
  DK419_00940: hypothetical protein [K10531; EC 1.14.13.195, 1.14.13.196]
  DK419_17825: quinoprotein dehydrogenase-associated putative ABC transporter substrate-binding protein [K16254]
  DK419_00175: ceramide glucosyltransferase [K29114; EC 2.4.1.-]
  DK419_23670: hypothetical protein [K29125; EC 1.1.5.15]

Modules complete in this genome
  Valine/isoleucine biosynthesis, pyruvate => valine / 2-oxobutanoate => isoleucine (M00019)
  Serine biosynthesis, glycerate-3P => serine (M00020)
  Cysteine biosynthesis, serine => cysteine (M00021)
  Tryptophan biosynthesis, chorismate => tryptophan (M00023)
  Histidine biosynthesis, PRPP => histidine (M00026)
  Ornithine biosynthesis, glutamate => ornithine (M00028)
  Formaldehyde assimilation, serine pathway (M00346)
  Adenine ribonucleotide biosynthesis, IMP => ADP,ATP (M00049)
  Guanine ribonucleotide biosynthesis, IMP => GDP,GTP (M00050)
  Pyrimidine ribonucleotide biosynthesis, UMP => UDP/UTP,CDP/CTP (M00052)
  Polyamine biosynthesis, arginine => ornithine => putrescine (M00134)
  beta-Oxidation, acyl-CoA synthesis (M00086)
  GABA biosynthesis, eukaryotes, putrescine => GABA (M00135)
  C1-unit interconversion, prokaryotes (M00140)
  Histidine degradation, histidine => N-formiminoglutamate => glutamate (M00045)
  NADH:quinone oxidoreductase, prokaryotes (M00144)
  Succinate dehydrogenase, prokaryotes (M00149)
  Citrate cycle, first carbon oxidation, oxaloacetate => 2-oxoglutarate (M00010)
  Citrate cycle, second carbon oxidation, 2-oxoglutarate => oxaloacetate (M00011)
  Glycolysis, core module involving three-carbon compounds (M00002)
  Gluconeogenesis, oxaloacetate => fructose-6P (M00003)
  Pentose phosphate pathway (Pentose phosphate cycle) (M00004)
  PRPP biosynthesis, ribose-5P => PRPP (M00005)
  Pentose phosphate pathway, oxidative phase, glucose-6P => ribulose-5P (M00006)
  NAD biosynthesis, aspartate => quinolinate => NAD (M00115)
  Glutathione biosynthesis, glutamate => glutathione (M00118)
  Pentose phosphate pathway, non-oxidative phase, fructose-6P => ribose-5P (M00007)
  Citrate cycle (TCA cycle, Krebs cycle) (M00009)
  Proline biosynthesis, glutamate => proline (M00015)
  Lysine biosynthesis, succinyl-DAP pathway, aspartate => lysine (M00016)
  Methionine biosynthesis, aspartate => homoserine => methionine (M00017)
  Threonine biosynthesis, aspartate => homoserine => threonine (M00018)
  Coenzyme A biosynthesis, pantothenate => CoA (M00120)
  Cobalamin biosynthesis, cobyrinate a,c-diamide => cobalamin (M00122)
  Lycopene biosynthesis, geranylgeranyl-PP => lycopene (M00097)
  Propanoyl-CoA metabolism, propanoyl-CoA => succinyl-CoA (M00741)
  Assimilatory sulfate reduction, sulfate => H2S (M00176)
  Cytochrome bc1 complex respiratory unit (M00151)
  Cytochrome c oxidase, prokaryotes (M00155)
  UDP-Glc biosynthesis, Glc => UDP-Glc (M00549)
  Glycine cleavage system (M00621)
  Cytochrome o ubiquinol oxidase (M00417)
  Assimilatory nitrate reduction, nitrate => ammonia (M00531)
  Benzoate degradation, benzoate => catechol / methylbenzoate => methylcatechol (M00551)
  Catechol ortho-cleavage, catechol => 3-oxoadipate (M00568)
  Isoleucine biosynthesis, threonine => 2-oxobutanoate => isoleucine (M00570)
  F-type ATPase, prokaryotes and chloroplasts (M00157)
  Phosphate acetyltransferase-acetate kinase pathway, acetyl-CoA => acetate (M00579)
  Leucine biosynthesis, 2-oxoisovalerate => 2-oxoisocaproate (M00432)
  Fatty acid biosynthesis, initiation (M00082)
  Fatty acid biosynthesis, elongation (M00083)
  CAM (Crassulacean acid metabolism), dark (M00168)
  Pyruvate oxidation, pyruvate => acetyl-CoA (M00307)
  beta-Oxidation (M00087)
  Phosphatidylcholine (PC) biosynthesis, PE => PC (M00091)
  Phosphatidylethanolamine (PE) biosynthesis, PA => PS => PE (M00093)
  CAM (Crassulacean acid metabolism), light (M00169)
  Arginine biosynthesis, ornithine => arginine (M00844)
  dTDP-L-Rha biosynthesis, Glc-1P => dTDP-L-Rha (M00793)
  Lipoic acid biosynthesis, plants and bacteria, octanoyl-ACP => dihydrolipoyl-E2/H (M00881)
  Molybdenum cofactor biosynthesis, GTP => molybdenum cofactor (M00880)
  Betaine degradation, bacteria, betaine => pyruvate (M00975)
  Proline degradation, proline => glutamate (M00970)
  Guanine ribonucleotide degradation, GMP => Urate (M00959)
  UDP-GlcNAc biosynthesis, prokaryotes, Fru-6P => UDP-GlcNAc (M00909)
  Adenine ribonucleotide degradation, AMP => Urate (M00958)
  UDP-MurNAc biosynthesis, Fru-6P => UDP-MurNAc (M00995)
  PreQ1 biosynthesis, GTP => 7-Aminomethyl-7-deazaguanine (M00988)
  Spirilloxanthin biosynthesis, bacteria, lycopene => spirilloxanthin (M01039)
  UDP-GlcA/GalA biosynthesis, UDP-Glc => UDP-GlcA => UDP-GalA (M00999)
  Sulfide oxidation, sulfide => sulfur (M00985)
  GDP-Man biosynthesis, Fru-6P => GDP-Man (M01000)

Related pathways
  Glycolysis / Gluconeogenesis; Citrate cycle (TCA cycle); Pentose phosphate pathway; Pentose and glucuronate interconversions; Fructose and mannose metabolism; Galactose metabolism; Ascorbate and aldarate metabolism; Fatty acid biosynthesis; Fatty acid degradation; Ubiquinone and other terpenoid-quinone biosynthesis; Oxidative phosphorylation; Arginine biosynthesis; Purine metabolism; Pyrimidine metabolism; Alanine, aspartate and glutamate metabolism; Glycine, serine and threonine metabolism; Monobactam biosynthesis; Cysteine and methionine metabolism; Valine, leucine and isoleucine degradation; Valine, leucine and isoleucine biosynthesis; Lysine biosynthesis; Lysine degradation; Arginine and proline metabolism; Carbapenem biosynthesis; Histidine metabolism; Tyrosine metabolism; Phenylalanine metabolism; Chlorocyclohexane and chlorobenzene degradation; Benzoate degradation; Fluorobenzoate degradation; Tryptophan metabolism; Phenylalanine, tyrosine and tryptophan biosynthesis; Novobiocin biosynthesis; Phenazine biosynthesis; beta-Alanine metabolism; Taurine and hypotaurine metabolism; Phosphonate and phosphinate metabolism; Selenocompound metabolism; Cyanoamino acid metabolism; D-Amino acid metabolism; Glutathione metabolism; Starch and sucrose metabolism; Amino sugar and nucleotide sugar metabolism; Streptomycin biosynthesis; Polyketide sugar unit biosynthesis; Acarbose and validamycin biosynthesis; Lipopolysaccharide biosynthesis; O-Antigen nucleotide sugar biosynthesis; Exopolysaccharide biosynthesis; Peptidoglycan biosynthesis; Teichoic acid biosynthesis; Glycerolipid metabolism; Inositol phosphate metabolism; Glycerophospholipid metabolism; Pyruvate metabolism; Dioxin degradation; Xylene degradation; Toluene degradation; Chloroalkane and chloroalkene degradation; Aminobenzoate degradation; Glyoxylate and dicarboxylate metabolism; Nitrotoluene degradation; Propanoate metabolism; Styrene degradation; Butanoate metabolism; C5-Branched dibasic acid metabolism; One carbon pool by folate; Methane metabolism; Carbon fixation in photosynthetic organisms; Thiamine metabolism; Riboflavin metabolism; Vitamin B6 metabolism; Nicotinate and nicotinamide metabolism; Pantothenate and CoA biosynthesis; Biotin metabolism; Lipoic acid metabolism; Folate biosynthesis; Porphyrin metabolism; Terpenoid backbone biosynthesis; Limonene degradation; Carotenoid biosynthesis; Pinene, camphor and geraniol degradation; Sesquiterpenoid and triterpenoid biosynthesis; Nitrogen metabolism; Sulfur metabolism; Caprolactam degradation; Steroid degradation; Biosynthesis of various plant secondary metabolites; Biosynthesis of unsaturated fatty acids
